1263011.0 (lanl/friendlyNets): Alanine, aspartate and glutamate metabolism
Organism: Firmicutes bacterium CAG:238
10 reactions and 15 genes.
The model file names no subsystems; reactions are grouped by the subsystem or pathway that their identifiers have in BiGG, VMH, KEGG or MetaCyc, so a group may be only a fragment of its pathway.

1. Carbon-dioxide:ammonia ligase (ADP-forming,carbamate-phosphorylating), EC 6.3.4.16, 6.3.4.16-
   H2O + 2 ATP + CO2 + NH3 → Carbamoylphosphate + 2 ADP + Phosphate + 3 H+  (cytosol)
   Genes: CDA89787.1

2. L-Alanine:NAD+ oxidoreductase (deaminating), EC 1.4.1.1
   H2O + NAD + L-Alanine ⇌ NADH + NH3 + Pyruvate + H+  (cytosol)
   Genes: CDA90872.1

3. L-Alanine:2-oxoglutarate aminotransferase, EC 2.6.1.2
   2-Oxoglutarate + L-Alanine ⇌ Pyruvate + L-Glutamate  (cytosol)
   Genes: CDA89653.1

4. L-glutamine:D-fructose-6-phosphate isomerase (deaminating), EC 2.6.1.16
   L-Glutamine + D-fructose-6-phosphate ⇌ D-Glucosamine phosphate + L-Glutamate  (cytosol)
   Genes: CDA92055.1

5. L-Glutamate:ammonia ligase (ADP-forming), EC 6.3.1.2
   ATP + NH3 + L-Glutamate → ADP + Phosphate + L-Glutamine + H+  (cytosol)
   Genes: CDA91713.1

6. L-Glutamate:NADP+ oxidoreductase (transaminating), EC 1.4.1.13
   NADP + 2 L-Glutamate ⇌ NADPH + 2-Oxoglutarate + L-Glutamine + H+  (cytosol)
   Genes: CDA92354.1

7. L-Glutamate:NADP+ oxidoreductase (deaminating), EC 1.4.1.3, 1.4.1.4
   H2O + NADP + L-Glutamate ⇌ NADPH + NH3 + 2-Oxoglutarate + H+  (cytosol)
   Genes: CDA92354.1 or CDA92151.1

8. L-Aspartate:2-oxoglutarate aminotransferase, EC 2.6.1.1
   2-Oxoglutarate + L-Aspartate ⇌ L-Glutamate + Oxaloacetate  (cytosol)
   Genes: CDA90046.1 or CDA89709.1 or CDA91897.1 or CDA90047.1 or CDA91077.1 or CDA90751.1 or CDA91897.1

9. L-Aspartate:ammonia ligase (AMP-forming), EC 6.3.1.1, 6.3.5.4
   ATP + NH3 + L-Aspartate → L-Asparagine + PPi + AMP + 2 H+  (cytosol)
   Genes: CDA91564.1

10. L-Asparagine amidohydrolase, EC 3.5.1.1, 3.5.1.38
   H2O + L-Asparagine → NH3 + L-Aspartate  (cytosol)
   Genes: CDA92029.1